Alanine, aspartate and glutamate metabolism in an organism or community that the file does not name
Subsystem of model_r1 (LabFisUFV/lista-GEM), a genome-scale metabolic model of an organism or community that the file does not name. It holds 29 reactions and 30 genes.

reaction | equation | compartment | EC | gene rule | PMID
1-pyrroline-5-carboxylate dehydrogenase | 1-pyrroline-5-carboxylate + 2 H2O + NAD <=> H+ + L-glutamate + NADH | mitochondrion | 1.2.1.88 | ODQ71890.1 | -
aspartate transaminase | L-glutamate + oxaloacetate => 2-oxoglutarate + L-aspartate | mitochondrion | 2.6.1.1 | ODQ71164.1 or ODQ72051.1 | -
L-alanine transaminase | 2-oxoglutarate + L-alanine <=> L-glutamate + pyruvate | mitochondrion | 2.6.1.2 | ODQ72596.1 | -
L-erythro-4-hydroxyglutamate:2-oxoglutarate aminotransferase | 2-oxoglutarate + erythro-4-hydroxy-L-glutamic acid => 4-hydroxy-2-oxoglutarate + L-glutamate | mitochondrion | 2.6.1.1 | ODQ71164.1 or ODQ72051.1 | -
adenylosuccinate lyase (AICAR) | 5'-phosphoribosyl-4-(N-succinocarboxamide)-5-aminoimidazole => AICAR + fumarate | cytoplasm | 4.3.2.2 | ODQ75753.1 | -
adenylosuccinate lyase | adenylo-succinate <=> AMP + fumarate | cytoplasm | 4.3.2.2 | ODQ75753.1 | -
argininosuccinate lyase | (N(omega)-L-arginino)succinic acid <=> fumarate + L-arginine | cytoplasm | 4.3.2.1 | ODQ76738.1 | -
adenylosuccinate synthase | GTP + IMP + L-aspartate => adenylo-succinate + GDP + 2 H+ + phosphate | cytoplasm | 6.3.4.4 | ODQ70172.1 | -
alanine glyoxylate aminotransferase | glyoxylate + L-alanine => L-glycine + pyruvate | cytoplasm | 2.6.1.44 | ODQ70843.1 | -
argininosuccinate synthase | ATP + L-aspartate + L-citrulline <=> (N(omega)-L-arginino)succinic acid + AMP + diphosphate + H+ | cytoplasm | 6.3.4.5 | ODQ72463.1 | -
L-1-pyrroline-3-hydroxy-5-carboxylate dehydrogenase | 1-pyrroline-3-hydroxy-5-carboxylic acid + 2 H2O + NAD <=> erythro-4-hydroxy-L-glutamic acid + H+ + NADH | mitochondrion | 1.2.1.88 | ODQ71890.1 | -
L-4-hydroxyglutamate semialdehyde dehydrogenase | H2O + L-4-hydroxyglutamic semialdehyde + NAD <=> erythro-4-hydroxy-L-glutamic acid + 2 H+ + NADH | mitochondrion | 1.2.1.88 | ODQ71890.1 | -
4-aminobutyrate transaminase | 2-oxoglutarate + gamma-aminobutyrate => L-glutamate + succinic semialdehyde | cytoplasm | 2.6.1.19 | ODQ74274.1 | -
aspartate transaminase | 2-oxoglutarate + L-aspartate <=> L-glutamate + oxaloacetate | cytoplasm | 2.6.1.1 | ODQ71164.1 or ODQ72051.1 | -
glutamate decarboxylase | H+ + L-glutamate => CO2 + gamma-aminobutyrate | cytoplasm | 4.1.1.15 | ODQ71733.1 or ODQ71976.1 | -
glutamate dehydrogenase (NAD) | H2O + L-glutamate + NAD => 2-oxoglutarate + ammonium + H+ + NADH | cytoplasm | 1.4.1.2 | ODQ69918.1 | -
glutamate dehydrogenase (NADP) | 2-oxoglutarate + ammonium + H+ + NADPH => H2O + L-glutamate + NADP(+) | cytoplasm | 1.4.1.4 | ODQ71895.1 | -
glutamine synthetase | ammonium + ATP + L-glutamate => ADP + H+ + L-glutamine + phosphate | cytoplasm | 6.3.1.2 | ODQ74363.1 | -
asparagine synthase (glutamine-hydrolysing) | ATP + H2O + L-aspartate + L-glutamine => AMP + diphosphate + H+ + L-asparagine + L-glutamate | cytoplasm | 6.3.5.4 | ODQ72114.1 | -
carbamoyl-phosphate synthase (glutamine-hydrolysing) | 2 ATP + bicarbonate + H2O + L-glutamine => 2 ADP + carbamoyl phosphate + 2 H+ + L-glutamate + phosphate | cytoplasm | 2.1.3.2, 6.3.5.5 | ODQ74195.1 or ODQ74932.1 or ODQ74168.1 or ODQ74195.1 or ODQ74932.1 or ODQ74168.1 or ODQ74932.1 | -
aspartate carbamoyltransferase | carbamoyl phosphate + L-aspartate => H+ + N-carbamoyl-L-aspartate + phosphate | cytoplasm | 2.1.3.2, 6.3.5.5 | ODQ74195.1 or ODQ74932.1 or ODQ74168.1 or ODQ74195.1 or ODQ74932.1 | -
glutamate synthase (NADH2) | 2-oxoglutarate + H+ + L-glutamine + NADH => 2 L-glutamate + NAD | cytoplasm | 1.4.1.14 | ODQ72409.1 | -
glutamine-fructose-6-phosphate transaminase | D-fructose 6-phosphate + L-glutamine => alpha-D-glucosamine 6-phosphate + L-glutamate | cytoplasm | 2.6.1.16 | ODQ70385.1 or ODQ70390.1 or ODQ70385.1 or ODQ70390.1 | -
phosphoribosylpyrophosphate amidotransferase | H2O + L-glutamine + PRPP => 5-phosphoribosylamine + diphosphate + L-glutamate | cytoplasm | 2.4.2.14 | ODQ73568.1 | -
succinate-semialdehyde dehydrogenase (NADP) | H2O + NADP(+) + succinic semialdehyde => 2 H+ + NADPH + succinate | cytoplasm | 1.2.1.16 | ODQ69191.1 or ODQ69510.1 or ODQ70419.1 or ODQ71777.1 or ODQ72007.1 or ODQ73381.1 or ODQ75322.1 | -
L-erythro-4-hydroxyglutamate:2-oxoglutarate aminotransferase | 2-oxoglutarate + erythro-4-hydroxy-L-glutamic acid => 4-hydroxy-2-oxoglutarate + L-glutamate | cytoplasm | 2.6.1.1 | ODQ71164.1 or ODQ72051.1 | -
aspartate transaminase | 2-oxoglutarate + L-aspartate <=> L-glutamate + oxaloacetate | peroxisome | 2.6.1.1 | ODQ71164.1 or ODQ72051.1 | -
tyrosine transaminase | 3-(4-hydroxyphenyl)pyruvate + L-glutamate => 2-oxoglutarate + L-tyrosine | peroxisome | 2.6.1.1 | ODQ71164.1 or ODQ72051.1 | -
L-erythro-4-hydroxyglutamate:2-oxoglutarate aminotransferase | 2-oxoglutarate + erythro-4-hydroxy-L-glutamic acid => 4-hydroxy-2-oxoglutarate + L-glutamate | peroxisome | 2.6.1.1 | ODQ71164.1 or ODQ72051.1 | -